GCF_002902945.1 (allons42/eBiota), a genome-scale metabolic model of an organism or community that the file does not name: subsystems with one or two reactions
The model file names no subsystems; reactions are grouped by the subsystem or pathway that their identifiers have in BiGG, VMH, KEGG or MetaCyc, so a group may be only a fragment of its pathway.

- CoA + 3-Oxoadipyl-CoA -> Acetyl-CoA + Succinyl-CoA in the cytosol. 3-oxoadipyl-CoA thiolase (EC 2.3.1.174), encoded by WP_054930433.1 or WP_060599646.1 or WP_060605477.1.
Subsystem: Benzoate degradation

- 4-Aminobutanal + H2O + NADP+ -> 4-Aminobutanoate + 2 H+ + NADPH in the cytosol. 4-Aminobutyraldehyde:NAD+ oxidoreductase (EC 1.2.1.3), encoded by WP_060599462.1.
Subsystem: Urea cycle and metabolism of amino groups

- Acyl carrier protein + H2O -> Apoprotein + H+ + Pantetheine 4'-phosphate in the cytosol. [acyl-carrier-protein] phosphodiesterase (EC 3.1.4.14), encoded by WP_060604302.1.
Subsystem: Vitamins & Cofactor Biosynthesis

- ATP + CoA + Propionate (n-C3:0) -> AMP + Propanoyl-CoA + Diphosphate in the cytosol. Acetyl-CoA synthase (propionate) (EC 6.2.1.17), encoded by WP_060605936.1 or WP_060606855.1.
- CoA + NAD+ + (S)-Methylmalonate semialdehyde -> CO2 + NADH + Propanoyl-CoA in the cytosol. (S)-Methylmalonate semialdehyde:NAD+ oxidoreductase (CoA-propanoylating) (EC 1.2.1.27), encoded by WP_054929330.1 or WP_060603496.1.
Subsystem: Propanoate metabolism

- CoA + NAD+ + R Acetoin -> Acetaldehyde + Acetyl-CoA + H+ + NADH in the cytosol. Acetoin dehydrogenase, encoded by (WP_060608420.1 and WP_060608895.1) or (WP_054933738.1 and WP_060601448.1 and WP_060605483.1).
Subsystem: Alternate Carbon, Butanediol Metabolism

- Acetyl phosphate + H2O -> Acetate + H+ + Phosphate in the cytosol. Acylphosphatase (2) (EC 3.6.1.7), encoded by WP_060604531.1.
Subsystem: Pyruvate Met

- Adenosine + GTP -> AMP + GDP + H+ in the cytosol. Adenosine kinase, encoded by WP_060599659.1.
- Adenosine + DGTP -> AMP + DGDP + H+ in the cytosol. Adenosine kinase, encoded by WP_060599659.1.
Subsystem: Purine synthesis

- 5-amino-1-(5-phospho-D-ribosyl)imidazole + 2 H+ -> 4-Amino-5-hydroxymethyl-2-methylpyrimidine + Glycolaldehyde + Phosphate in the cytosol. 4 amino 5 hydroxymethyl 2 methylpyrimidine synthetase, no gene assigned.
Subsystem: Thiamine metabolism

- 5-amino-1-(5-phospho-D-ribosyl)imidazole + ATP + CO2 + H2O -> 5-amino-1-(5-phospho-D-ribosyl)imidazole-4-carboxylate + ADP + 2 H+ + Phosphate in the cytosol. Phosphoribosylaminoimidazole carboxylase  ATP dependent, encoded by WP_054929785.1 and WP_054929786.1.
Subsystem: Purine metabolism (De novo)

- 5-amino-1-(5-phospho-D-ribosyl)imidazole + CO2 <-> 5-amino-1-(5-phospho-D-ribosyl)imidazole-4-carboxylate + H+ in the cytosol. Phosphoribosylaminoimidazole carboxylase (EC 4.1.1.21), encoded by WP_054929785.1.
Subsystem: IMP Biosynthesis

- 2-Demethylmenaquinone 8 + S-Adenosyl-L-methionine + H+ -> S-Adenosyl-L-homocysteine + Menaquinol 8 in the cytosol. S-adenosylmethione:2-demthylmenaquinone methyltransferase (menaquinone 8), encoded by WP_060610765.1.
Subsystem: Ubiquinone Biosynthesis

- L-Aspartate + H+ -> L-Alanine + CO2 in the cytosol. Aspartate 4-decarboxylase (EC 4.1.1.12), encoded by WP_054928838.1.
- Pyruvate + L-Serine <-> L-Alanine + Hydroxypyruvate in the cytosol. Serine-pyruvate aminotransferase (EC 2.6.1.51), encoded by WP_060599742.1 or WP_060604792.1.
Subsystem: Alanine, aspartate and glutamate metabolism

- Betaine aldehyde + H2O + NADP+ -> Glycine betaine + 2 H+ + NADPH in the cytosol. Betaine-aldehyde dehydrogenase (EC 1.2.1.8), encoded by WP_054930925.1 or WP_060605823.1.
- H2O + Choline sulfate -> Choline + H+ + Sulfate in the cytosol. CHOLINE-SULFATASE-RXN (EC 3.1.6.6), encoded by WP_060603155.1.
Subsystem: Alternate Carbon and Nitrogen source, Amines and Polyamines Metabolism

- 2 H+ + Hydrogen peroxide + 2 Ferrocytochrome c-553 -> 2 H2O + 2 Ferricytochrome c-553 in the cytosol. CCP (EC 1.11.1.5), encoded by WP_060601628.1.
Subsystem: ROS Detoxification

- Phosphate + Cellobiose <-> D-Glucose 1-phosphate + D-Glucose in the cytosol. Cellobiose phosphorylase (EC 2.4.1.20), no gene assigned.
Subsystem: Cellulose Metabolism

- ATP [cytosol] + H2O [cytosol] + Choline sulfate [periplasm] -> ADP [cytosol] + H+ [cytosol] + Phosphate [cytosol] + Choline sulfate [cytosol]. Choline sulfate ABC transporter, encoded by WP_054933715.1 or WP_098021607.1.
- ATP [cytosol] + H2O [cytosol] + Urea [periplasm] -> ADP [cytosol] + H+ [cytosol] + Phosphate [cytosol] + Urea [cytosol]. Urea transport via ABC system (periplasm), encoded by WP_036003283.1 and WP_054928724.1 and WP_054930723.1 and WP_060605798.1 and WP_082433718.1.
Subsystem: Transport, ABC system

- H2O + 2 Ferredoxin (oxidized) 2[4Fe-4S] + Carbon monoxide -> CO2 + 2 H+ + 2 Ferredoxin (reduced) 2[4Fe-4S] in the cytosol. CODH2r, encoded by WP_054929446.1 and WP_054929447.1 and WP_054929448.1.
Subsystem: Methanogenesis

- CTP + H+ + H2O -> Ammonium + UTP in the cytosol. DCTP deaminase (EC 3.5.4.13), encoded by WP_036003461.1.
- H2O + UTP -> H+ + Phosphate + UDP in the cytosol. Nucleoside-triphosphatase (UTP) (EC 3.6.1.5), encoded by WP_060600071.1.
Subsystem: Pyrimidine metabolism

- 2-Dehydro-3-deoxy-D-gluconate [extracellular space] + H+ [extracellular space] <-> 2-Dehydro-3-deoxy-D-gluconate [cytosol] + H+ [cytosol]. 2-dehydro-3-deoxy-D-gluconate transport via proton symport, reversible, encoded by WP_054932256.1 or WP_054932400.1.
- H+ [extracellular space] + D-Sorbitol [extracellular space] -> H+ [cytosol] + D-Sorbitol [cytosol]. D sorbitol transport in via proton symport, no gene assigned.
Subsystem: Secondary transporters

- Dihydroneopterin -> Glycolaldehyde + 2 Amino 4 hydroxy 6 hydroxymethyl 7 8 dihydropteridine in the cytosol. Dihydroneopterin aldolase, no gene assigned.
- 4-Aminobenzoate + 2 Amino 4 hydroxy 6 hydroxymethyl 7 8 dihydropteridine -> Dihydropteroate + H2O in the cytosol. Dihydropteroate synthase, encoded by WP_060601655.1.
Subsystem: Folate biosynthesis

- CoA + 2 H2O + 1,2-Dihydroxy-1,2-dihydrophenylacetyl-CoA -> (3S)-3-Hydroxyadipyl-CoA + Acetyl-CoA + H+ + H2 in the cytosol. 1,2-Dihydroxy-1,2-dihydrophenylacetyl-CoA Hydratase/Isomerase/Ketothiolase complex, encoded by (WP_054931621.1 and WP_060599646.1 and WP_060602458.1) or (WP_054935095.1 and WP_060602458.1 and WP_060605477.1).
Subsystem: Phenylacetyl-CoA pathway

- GTP + 3 H2O -> Formate + 2 H+ + Diphosphate + 2 5 Diamino 6 hydroxy 4 5 phosphoribosylamino pyrimidine in the cytosol. GTP cyclohydrolase II, encoded by WP_042310510.1 or WP_098021605.1.
- H+ + H2O + 2 5 Diamino 6 hydroxy 4 5 phosphoribosylamino pyrimidine -> 5-Amino-6-(5'-phosphoribosylamino)uracil + Ammonium in the cytosol. Diaminohydroxyphosphoribosylaminopyrimidine deaminase, encoded by WP_060602003.1.
Subsystem: Riboflavin metabolism

- Formate + NAD+ -> CO2 + NADH in the cytosol. Formate dehydrogenase (EC 1.2.1.2), encoded by WP_060602343.1 or (WP_054929059.1 and WP_060602343.1) or (WP_060602343.1 and WP_060603242.1) or (WP_054932810.1 and WP_054932811.1 and WP_060603985.1) or (WP_054934063.1 and WP_054934065.1 and WP_054934092.1 and WP_060601828.1).
Subsystem: Methane metabolism

- 2 Flavodoxin semi oxidized + NADPH -> 2 Flavodoxin reduced + H+ + NADP+ in the cytosol. Flavodoxin reductase (NADPH), encoded by WP_054929451.1.
Subsystem: Iron uptake and metabolism

- 5,6,7,8-Tetrahydrofolate + S Aminomethyldihydrolipoylprotein -> 5,10-Methylenetetrahydrofolate + Ammonium + Dihydrolipolprotein in the cytosol. Glycine cleavage complex (EC 2.1.2.10), encoded by WP_060603076.1.
Subsystem: One carbon pool by folate

- (R)-S-Lactoylglutathione <-> Reduced glutathione + Methylglyoxal in the cytosol. Glyoxalase I; Ni-dependent (EC 4.4.1.5), encoded by WP_054929727.1.
- ATP + D-Ribulose 5-phosphate -> ADP + H+ + D-Ribulose 1,5-bisphosphate in the cytosol. Phosphoribulokinase (EC 2.7.1.19), no gene assigned.
Subsystem: Calvin cycle/Pentose phosphate pathway

- 2 Reduced glutathione + Hydrogen peroxide -> Oxidized glutathione + 2 H2O in the cytosol. Glutathione peridoxase (EC 1.11.1.9), encoded by WP_054934456.1.
- ATP + 2 H2O + 5-Oxoproline -> ADP + L-Glutamate + H+ + Phosphate in the cytosol. 5-Oxoproline amidohydrolase (ATP-hydrolysing) (ir) (EC 3.5.2.9), encoded by WP_060610510.1.
Subsystem: Glutathione metabolism

- Hydroxymethylglutaryl CoA C27H39N7O20P3S -> Acetoacetate + Acetyl-CoA in the cytosol. Hydroxymethylglutaryl-CoA lyase (EC 4.1.3.4), encoded by WP_060599344.1 or WP_060610836.1.
Subsystem: Terpenoid backbone biosynthesis

- Acetyl-CoA + 20 H+ + 7 Malonyl-CoA + 14 NADPH -> 7 CO2 + 8 CoA + 6 H2O + Hexadecanoate (n-C16:0) + 14 NADP+ in the cytosol. B-ketoacyl synthetase (palmitate, n-C16:0) (EC 2.3.1.85), encoded by WP_054934034.1 and WP_060607355.1.
Subsystem: Fatty acid elongation

- Menaquinol 8 + 2 Pyruvate + Dihydrolipoyl carrier protein LarG <-> 2 D-Lactate + Menaquinone 8 + Lipoyl carrier protein LarG in the cytosol. Lactate dehydrogenase, encoded by WP_054934372.1 and WP_103323675.1.
Subsystem: Anaplerotic Pathway

- H+ + H2O + 5-Methylcytosine <-> Ammonium + Thymine in the cytosol. 5-Methylcytosine aminohydrolase (EC 3.5.4.1), encoded by WP_054934529.1.
Subsystem: Nucleotide Metabolism

- 2-C-methyl-D-erythritol 2,4-cyclodiphosphate + H+ -> 1-hydroxy-2-methyl-2-(E)-butenyl 4-diphosphate + H2O in the cytosol. 2C-methyl-D-erythritol 2,4 cyclodiphosphate dehydratase, encoded by WP_060601368.1.
Subsystem: Polyprenyl Metabolism

- D-Glucose 6-phosphate -> 1D-myo-Inositol 1-phosphate in the cytosol. Myo Inositol 1 phosphate synthase (EC 5.5.1.4), encoded by WP_060609887.1.
Subsystem: Inositol phosphate metabolism

- CoA + NAD+ + Propanal <-> H+ + NADH + Propanoyl-CoA in the cytosol. Methylmalonate-semialdehyde dehydrogenase (propanol) (EC 1.2.1.87), encoded by WP_054929330.1.
Subsystem: 1 2 Propanediol Catabolism

- CoA + Malonate semialdehyde + NAD+ -> Acetyl-CoA + CO2 + NADH in the cytosol. Methylmalonate-semialdehyde dehydrogenase (malonic semialdehyde) (EC 1.2.1.27), encoded by WP_054929330.1.
Subsystem: Inositol Metabolism

- H+ + Nicotinate + 5-Phospho-alpha-D-ribose 1-diphosphate -> Nicotinate D-ribonucleotide + Diphosphate in the cytosol. NAPRTase (EC 2.4.2.11), encoded by WP_054930641.1.
Subsystem: Nicotinate and nicotinamide metabolism

- Nitrite [cytosol] -> Nitrite [extracellular space]. Nitrite transport, extracellular, encoded by WP_060607435.1 or WP_060608494.1.
Subsystem: Channel-type facilitator

- H+ + Ammonia <-> Ammonium in the cytosol. Ammomnium proton dissociation, spontaneous (no gene).
Subsystem: Other

- ATP + H2O -> ADP + H+ + Phosphate in the cytosol. Nucleoside-triphosphatase (ATP) (EC 3.6.4.9), encoded by WP_054934175.1 or WP_060601399.1 or WP_060601793.1.
- ATP + H2O -> ADP + H+ + Phosphate in the cytosol. ATP maintenance requirement (EC 3.6.1.15, 3.6.1.3, 3.6.1.5), spontaneous (no gene).
Subsystem: Biomass and maintenance functions

- ATP [cytosol] + H2O [cytosol] + Ornithine [extracellular space] -> ADP [cytosol] + H+ [cytosol] + Ornithine [cytosol] + Phosphate [cytosol]. Ornithine transport via ABC system (EC 3.6.3.21), encoded by (WP_054934312.1 and WP_176056930.1) or (WP_036004494.1 and WP_054929952.1 and WP_054930207.1 and WP_060600025.1).
Subsystem: ORN transport

- N2-Acetyl-L-ornithine + L-Glutamate <-> N-Acetyl-L-glutamate + Ornithine in the cytosol. Ornithine transacetylase (EC 2.3.1.35), encoded by WP_060599654.1 or WP_060609623.1.
Subsystem: Amino Acid Metabolism

- H+ + Pyruvate + Lipoamide -> CO2 + S-Acetyldihydrolipoamide in the cytosol. Pyruvate dehydrogenase (lipoamide) (EC 1.2.4.1), encoded by WP_060601408.1 or WP_060605935.1 or WP_060608615.1.
- CoA + S-Acetyldihydrolipoamide <-> Acetyl-CoA + Dihydrolipoamide in the cytosol. Pyruvate dehydrogenase (dihydrolipoamide) reversible (EC 2.3.1.12), no gene assigned.
Subsystem: Gluconeogenesis

- H2 + O2 + Phenylacetyl-CoA -> 1,2-Dihydroxy-1,2-dihydrophenylacetyl-CoA in the cytosol. Phenylacetyl-CoA oxygenase/reductase, encoded by (WP_054935053.1 and WP_060599780.1) or (WP_007733491.1 and WP_054929174.1 and WP_054929177.1 and WP_060599587.1) or (WP_007733491.1 and WP_054929177.1 and WP_060599586.1 and WP_060599587.1) or (WP_007733491.1 and WP_054929174.1 and WP_054929177.1 and WP_060599586.1 and WP_060599587.1) or (WP_007733491.1 and WP_054929174.1 and WP_060599586.1 and WP_060599587.1 and WP_060606793.1).
Subsystem: Phenylalanine metabolism

- ATP + Diphosphate -> ADP + Inorganic triphosphate in the cytosol. Polyphosphate kinase, encoded by WP_054929409.1 or WP_060601648.1.
- ATP + Phosphate -> ADP + Diphosphate in the cytosol. Polyphosphate kinase, encoded by WP_054929409.1.
Subsystem: Respiration

- O2 + Pyridoxine -> Hydrogen peroxide + Pyridoxal in the cytosol. Pyridoxine oxidase (EC 1.4.3.5), encoded by WP_054929838.1 or WP_060602676.1.
Subsystem: Vitamin B6 metabolism

- 2 Hydrogen peroxide + Pyridoxamine -> 2 H2O + Ammonium + 0.5 O2 + Pyridoxal in the cytosol. Pyridoxal oxidase (EC 1.4.3.5), encoded by WP_054929838.1.
Subsystem: Pyridoxine Metabolism

- H2O + Raffinose -> D-Fructose + Melibiose in the cytosol. Raffinose hydrolyzing enzyme (EC 3.2.1.26), no gene assigned.
Subsystem: Raffinose Metabolism

- H2O + Raffinose -> D-Fructose + Melibiose in the periplasm. Raffinose hydrolase (EC 3.2.1.26), no gene assigned.
Subsystem: Alternate Carbon source

- O2 + D-Ribulose 1,5-bisphosphate -> 2-Phosphoglycolate + 3-Phospho-D-glycerate + 2 H+ in the cytosol. Ribulose-bisphosphate carboxylase (EC 4.1.1.39), encoded by WP_060607636.1 and WP_060607639.1.
Subsystem: Carbon fixation

- Phosphoenolpyruvate [cytosol] + D-Sorbitol [extracellular space] -> Pyruvate [cytosol] + D-Sorbitol 6-phosphate [cytosol]. D-sorbitol transport via PEP:Pyr PTS, encoded by WP_035986843.1 and WP_054929635.1.
Subsystem: PEP-dependent transporter

- D-Fructose 6-phosphate + UDPglucose -> H+ + Sucrose 6-phosphate + UDP in the cytosol. Sucrose phosphate synthase (EC 2.4.1.14), encoded by WP_082670367.1.
Subsystem: Glycogen and sucrose metabolism

- H+ + NADPH + Succinyl-CoA <-> CoA + NADP+ + Succinic semialdehyde in the cytosol. Succinyl-coA reductase (NADPH) (EC 1.2.1.76), encoded by WP_054933743.1.
Subsystem: Oxidoreduction of electron transfer metabolites

- DTDP-L-rhamnose + NADP+ <-> DTDP-4-dehydro-6-deoxy-L-mannose + H+ + NADPH in the cytosol. DTDP-4-dehydrorhamnose reductase (EC 1.1.1.133), encoded by WP_054932821.1.
Subsystem: Lipopolysaccharide biosynthesis

- Hydrogen peroxide + Reduced thioredoxin -> 2 H2O + Oxidized thioredoxin in the cytosol. Hydrogen peroxide reductase (thioredoxin) (EC 1.11.1.16), encoded by WP_054932628.1 or (WP_007586494.1 and WP_007586546.1) or (WP_007586546.1 and WP_054929840.1) or (WP_007586546.1 and WP_060611261.1) or (WP_054932628.1 and WP_054933141.1).
Subsystem: Cofactor and Prosthetic Group Metabolism

- 2-Oxoglutarate + L-Tryptophan <-> L-Glutamate + Indolepyruvate in the cytosol. Tryptophan transaminase (EC 2.6.1.27), encoded by WP_054933289.1 or WP_060600125.1 or WP_060600313.1 or WP_060600391.1 or WP_060602880.1 or WP_060603998.1 or WP_060605604.1.
Subsystem: Tryptophan metabolism

- 2 H+ + H2O + Urea -> CO2 + 2 Ammonium in the cytosol. Urease (EC 3.5.1.5), encoded by WP_054928731.1 or WP_054928733.1 or (WP_006048588.1 and WP_007735637.1 and WP_054928731.1) or (WP_006048588.1 and WP_007735637.1 and WP_054928731.1 and WP_054928733.1 and WP_060599929.1 and WP_060599934.1 and WP_060602520.1).
Subsystem: UREA CYCLE